Pyrimidine catabolism in an organism or community that the file does not name
Subsystem of TgondiiRH (maureencarey/paradigm), a genome-scale metabolic model of an organism or community that the file does not name. It holds 4 reactions.
The model file names no subsystems; reactions are grouped by the subsystem or pathway that their identifiers have in BiGG, VMH, KEGG or MetaCyc, so a group may be only a fragment of its pathway.

1. 5,6-Dihydrothymine:NAD+ oxidoreductase Pyrimidine metabolism EC:1.3.1.1 (r0330)
   H+ + Nicotinamide adenine dinucleotide - reduced + Thymine => 5,6-Dihydrothymine + Nicotinamide adenine dinucleotide  (cytosol)
   Rhea 28791, 28794; KEGG R01414; MetaNetX MNXR105323

2. Dihydropyrimidinase (dihydrothymine) (DHPM2), EC 3.5.2.2
   5,6-Dihydrothymine + H2O => 3-Ureidoisobutyrate + H+  (cytosol)
   Rhea 37338, 37335; MetaNetX MNXR97433

3. Beta-ureidopropionase (D-3-amino-isobutanoate forming) (BUP2)
   3-Ureidoisobutyrate + H2O + 2 H+ => D-3-Amino-isobutanoate + CO2 + Ammonium  (cytosol)
   MetaNetX MNXR96346

4. (R)-3-Amino-2-methylpropanoate:2-oxoglutarate aminotransferase EC:2.6.1.22 (r0483)
   D-3-Amino-isobutanoate + 2-Oxoglutarate => 2-Methyl-3-oxopropanoate + L-Glutamate  (mitochondrion)
   MetaNetX MNXR105346